One subsystem of AGORA2 Streptococcus agalactiae GB00092, a genome-scale metabolic model of Streptococcus agalactiae GB00092, version 2.01: 8 reactions and 6 genes.

reaction | equation | compartment | EC | gene rule | PMID
geranylgeranyltranstransferase | 2-trans,6-trans,10-trans-geranylgeranyl diphosphate(3-) + Isopentenyl diphosphate => all-trans-Pentaprenyl diphosphate + Diphosphate | cytosol | 2.5.1.81 | SAG0309_RS120715 | -
trans-pentaprenyltranstransferase | Isopentenyl diphosphate + all-trans-Pentaprenyl diphosphate => all-trans-Hexaprenyl diphosphate + Diphosphate | cytosol | 2.5.1.90 | SAG0309_RS120715 | -
trans-hexaprenyltranstransferase | all-trans-Hexaprenyl diphosphate + Isopentenyl diphosphate => all-trans-Heptaprenyl diphosphate + Diphosphate | cytosol | 2.5.1.30 | unknown gene and SAG0309_RS120715 | -
all-trans-Heptaprenyltransferase | all-trans-Heptaprenyl diphosphate + Isopentenyl diphosphate => all-trans-Octaprenyl diphosphate + Diphosphate | cytosol | 2.5.1.90 | - | -
dimethylallyl-diphosphate:leachianone-G 2-dimethylallyltransferase | Dimethylallyl diphosphate + Leachianone G <=> Diphosphate + Sophoraflavanone G | cytosol | - | SAG0309_RS119990 | -
2-C-methyl-D-erythritol 4-phosphate cytidylyltransferase | 2-C-methyl-D-erythritol 4-phosphate + CTP + H+ => 4-(cytidine 5-diphospho)-2-C-methyl-D-erythritol + Diphosphate | cytosol | 2.7.7.60 | WP_001865311.1 or SAG0309_RS115285 | -
4-(cytidine 5-diphospho)-2-C-methyl-D-erythritol kinase | 4-(cytidine 5-diphospho)-2-C-methyl-D-erythritol + ATP => 2-phospho-4-(cytidine 5-diphospho)-2-C-methyl-D-erythritol + ADP + H+ | cytosol | 2.7.1.148 | SAG0309_RS118885 | -
S-prenyl-L-cysteine:oxygen oxidoreductase | H2O + O2 + Prenyl-L-cysteine => L-cysteine + Hydrogen peroxide + Prenal | cytosol | - | WP_000438899.1 | -

Genes: SAG0309_RS118885, SAG0309_RS120715, SAG0309_RS119990, WP_001865311.1, SAG0309_RS115285, WP_000438899.1

Subsystem: Terpenoid backbone biosynthesis